Organism: Homo sapiens
Category: Metabolic

Summary:
A triglyceride (TG, triacylglycerol, TAG, or triacylglyceride) is an ester derived from glycerol and three fatty acids. Triglycerides are the main constituents of body fat in humans and other animals, as well as vegetable fat. They are also present in the blood to enable the bidirectional transference of adipose fat and blood glucose from the liver, and are a major component of human skin oils. (Wikipedia) De novo biosynthesis of triglycerides is also known as the phosphatidic acid pathway, and it is mainly associated with the liver and adipose tissue. All membrane-localized enzymes are coloured dark green in the image. First, dihydroxyacetone phosphate (or glycerone phosphate) from glycolysis is used by the cytosolic enzyme glycerol-3-phosphate dehydrogenase [NAD(+)] to synthesize sn-glycerol 3-phosphate. Second, the mitochondrial outer membrane enzyme glycerol-3-phosphate acyltransferase esterifies an acyl-group to the sn-1 position of sn-glycerol 3-phosphate to form 1-acyl-sn-glycerol 3-phosphate (lysophosphatidic acid or LPA). The next three steps are localized to the endoplasmic reticulum membrane. The enzyme 1-acyl-sn-glycerol-3-phosphate acyltransferase converts LPA into phosphatidic acid (1,2-diacyl-sn-glycerol 3-phosphate) by esterifying an acyl-group to the sn-2 position of the glycerol backbone. Next, magnesium-dependent phosphatidate phosphatase catalyzes the conversion of phosphatidic acid into diacylglycerol. Last, the enzyme diacylglycerol O-acyltransferase synthesizes triacylglycerol from diacylglycerol and a fatty acyl-CoA.

Proteins:
Glycerol-3-phosphate acyltransferase 1, mitochondrial (GPAM, Q9HCL2); Glycerol-3-phosphate dehydrogenase [NAD(+)], cytoplasmic (GPD1, P21695); 1-acyl-sn-glycerol-3-phosphate acyltransferase alpha (AGPAT1, Q99943); Diacylglycerol O-acyltransferase 1 (DGAT1, O75907); Phosphatidate phosphatase LPIN1 (LPIN1, Q14693)

Metabolites:
Coenzyme A; DG(10:0/22:0/0:0); Decanoyl-CoA; Dihydroxyacetone phosphate; Docosanoyl-CoA; Glycerol 3-phosphate; Hydrogen Ion; Isononadecanoyl-CoA; LPA(10:0/0:0); NAD; NADH; PA(10:0/22:0); Phosphate; TG(10:0/22:0/i-19:0); Water

Steps:
1. NADH + Dihydroxyacetone phosphate + Hydrogen Ion => NAD + Glycerol 3-phosphate; catalysed by Glycerol-3-phosphate dehydrogenase [NAD(+)], cytoplasmic (GPD1)
2. Decanoyl-CoA + Glycerol 3-phosphate => Coenzyme A + LPA(10:0/0:0); catalysed by Glycerol-3-phosphate acyltransferase 1, mitochondrial (GPAM)
3. LPA(10:0/0:0) + Docosanoyl-CoA => Coenzyme A + PA(10:0/22:0); catalysed by 1-acyl-sn-glycerol-3-phosphate acyltransferase alpha (AGPAT1)
4. Water + PA(10:0/22:0) => DG(10:0/22:0/0:0) + Phosphate; catalysed by Phosphatidate phosphatase LPIN1 (LPIN1)
5. Isononadecanoyl-CoA + DG(10:0/22:0/0:0) => Coenzyme A + TG(10:0/22:0/i-19:0); catalysed by Diacylglycerol O-acyltransferase 1 (DGAT1)

Linked pathways:
Glycolysis via Dihydroxyacetone phosphate

References:
PMID 18238778, PMID 21873652, PMID 16214399, PMID 8944226, PMID 24549054, PMID 7772607, PMID 14702039, PMID 17974005

Pathway: De Novo Triacylglycerol Biosynthesis TG(10:0/22:0/i-19:0) (SMP0031900, PW032799)